One subsystem of BV (cumbof/muODE), a genome-scale metabolic model of an organism or community that the file does not name: 4 reactions and 2 genes.

- ATP + Butyrate <=> ADP + Butanoylphosphate in the cytosol. ATP:butanoate 1-phosphotransferase (EC 2.7.2.7, 2.7.2.1, 2.7.2.15, 2.7.2.14), encoded by CP000139_1_1342.
- H+ + ATP + Isobutyrate <=> ADP + 2-Methylpropionyl phosphate in the cytosol. ATP:branched-chain-fatty-acid 1-phosphotransferase (EC 2.7.2.7, 2.7.2.1, 2.7.2.15, 2.7.2.14), encoded by CP000139_1_1342.
- CO2 + H+ + Acetyl-CoA + 2 Reducedferredoxin <=> Pyruvate + CoA + 2 Oxidizedferredoxin in the cytosol. pyruvate ferredoxin oxidoreductase (EC 1.2.7.1), no gene assigned.
- 2 NADH + 2 Oxidizedferredoxin + Crotonyl-CoA => 2 NAD + Butyryl-CoA + 2 Reducedferredoxin in the cytosol. Butyryl-CoA dehydrogenase (Etf complex) (EC 1.3.1.109), encoded by CP000139_1_338.

Subsystem: pyruvate fermentation to butanoate